One subsystem of output_orthofinder_from_HS (PaulineGHG/aucomana), a genome-scale metabolic model of an organism or community that the file does not name: 7 reactions and 6 genes.

- L-aspartate + 2-oxoglutarate <=> oxaloacetate + L-glutamate in the cytosol. aspartate transaminase, encoded by EC042_1019.
- 2-oxoglutarate + L-aspartate <=> oxaloacetate + L-glutamate in the cytosol. aspartate transaminase, encoded by EC042_1019.
- (S)-malate + NADP+ <=> H+ + NADPH + oxaloacetate in the cytosol. malate dehydrogenase (oxaloacetate-decarboxylating) (NADP(+)), encoded by EC042_2662.
- oxaloacetate + ATP => ADP + CO2 + phosphoenolpyruvate in the cytosol. phosphoenolpyruvate carboxykinase (ATP), encoded by EC042_3664.
- phosphoenolpyruvate + hydrogencarbonate => phosphate + oxaloacetate in the cytosol. phosphoenolpyruvate carboxylase, encoded by EC042_4331.
- NADP+ + (S)-malate => CO2 + NADPH + pyruvate in the cytosol. malate dehydrogenase (oxaloacetate-decarboxylating) (NADP(+)), encoded by EC042_2662.
- hydrogencarbonate + H+ <=> CO2 + H2O in the cytosol. carbonic anhydrase, encoded by (EC042_0125) or (EC042_0376).

Subsystem: C4 photosynthetic carbon assimilation cycle, PEPCK type